# Microbial metabolism in diverse environments - Streptomyces nitrosporeus (part 1 of 2)
KEGG pathway snk01120
Organism: Streptomyces nitrosporeus (Prokaryotes > Bacteria > Actinomycetota > Streptomyces)
Genes are placed on KEGG's reference pathway by orthology. The organism may not use every step.
Class: Pathway map

[Pentose phosphate pathway (Pentose phosphate cycle) (module M00004, complete in this genome)]
(1) beta-D-Glucose 6-phosphate <=> D-Glucono-1,5-lactone 6-phosphate. beta-D-Glucose 6-phosphate + NADP+ <=> D-Glucono-1,5-lactone 6-phosphate + NADPH + H+ (R02736, EC 1.1.1.363, 1.1.1.49). Catalysed by glucose-6-phosphate 1-dehydrogenase: CP967_26485. Alternatively: beta-D-Glucose 6-phosphate + NAD+ <=> D-Glucono-1,5-lactone 6-phosphate + NADH + H+ (R10907, EC 1.1.1.363). Catalysed by glucose-6-phosphate 1-dehydrogenase: CP967_26485.
(2) D-Glucono-1,5-lactone 6-phosphate <=> 6-Phospho-D-gluconate. D-Glucono-1,5-lactone 6-phosphate + H2O <=> 6-Phospho-D-gluconate (R02035, EC 3.1.1.31). Catalysed by 6-phosphogluconolactonase: pgl (CP967_26475).
(3) 6-Phospho-D-gluconate <=> D-Ribulose 5-phosphate. 6-Phospho-D-gluconate + NADP+ <=> D-Ribulose 5-phosphate + CO2 + NADPH + H+ (R01528, EC 1.1.1.44). Catalysed by 6-phosphogluconate dehydrogenase: gndA (CP967_00925), gnd (CP967_17045). Alternatively: 6-Phospho-D-gluconate + NAD+ <=> D-Ribulose 5-phosphate + CO2 + NADH + H+ (R10221, EC 1.1.1.343). Catalysed by 6-phosphogluconate dehydrogenase: gndA, gnd.
(4) D-Ribulose 5-phosphate <=> D-Xylulose 5-phosphate (R01529, EC 5.1.3.1). Catalysed by ribulose-phosphate 3-epimerase: rpe (CP967_29105).
(5) From the product of step 3: D-Ribulose 5-phosphate <=> D-Ribose 5-phosphate. D-Ribose 5-phosphate <=> D-Ribulose 5-phosphate (R01056, EC 5.3.1.6). Catalysed by ribose 5-phosphate isomerase B: CP967_23110.
(6) D-Ribose 5-phosphate + D-Xylulose 5-phosphate <=> Sedoheptulose 7-phosphate + D-Glyceraldehyde 3-phosphate. Sedoheptulose 7-phosphate + D-Glyceraldehyde 3-phosphate <=> D-Ribose 5-phosphate + D-Xylulose 5-phosphate (R01641, EC 2.2.1.1). Catalysed by transketolase: CP967_02090, CP967_02095, CP967_26495, CP967_30885.
(7) Sedoheptulose 7-phosphate + D-Glyceraldehyde 3-phosphate <=> D-Erythrose 4-phosphate + D-Fructose 6-phosphate (R08575, EC 2.2.1.2). Catalysed by transaldolase: tal (CP967_26490), CP967_29385, CP967_29420.
(8) D-Erythrose 4-phosphate + D-Xylulose 5-phosphate <=> D-Fructose 6-phosphate + D-Glyceraldehyde 3-phosphate. D-Fructose 6-phosphate + D-Glyceraldehyde 3-phosphate <=> D-Erythrose 4-phosphate + D-Xylulose 5-phosphate (R01067, EC 2.2.1.1). Catalysed by transketolase: CP967_02090, CP967_02095, CP967_26495, CP967_30885.
(9) D-Fructose 6-phosphate <=> alpha-D-Glucose 6-phosphate. alpha-D-Glucose 6-phosphate <=> D-Fructose 6-phosphate (R13199, EC 5.3.1.9). Catalysed by glucose-6-phosphate isomerase: CP967_26400.
(10) alpha-D-Glucose 6-phosphate <=> beta-D-Glucose 6-phosphate (R02739, EC 5.3.1.9). Catalysed by glucose-6-phosphate isomerase: CP967_26400.

[Trans-cinnamate degradation, trans-cinnamate => acetyl-CoA (module M00545, complete in this genome)]
(1) trans-Cinnamate <=> cis-3-(3-Carboxyethenyl)-3,5-cyclohexadiene-1,2-diol. trans-Cinnamate + Oxygen + NADH + H+ <=> cis-3-(3-Carboxyethenyl)-3,5-cyclohexadiene-1,2-diol + NAD+ (R06783, EC 1.14.12.19). Catalysed by 3-phenylpropionate/trans-cinnamate dioxygenase ferredoxin reductase component: CP967_10360, CP967_23730, CP967_25515; 3-phenylpropionate/trans-cinnamate dioxygenase ferredoxin component: CP967_26540.
(2) cis-3-(3-Carboxyethenyl)-3,5-cyclohexadiene-1,2-diol <=> trans-2,3-Dihydroxycinnamate. Reaction R06785. No gene is listed for this step.
(3) From the substrate of step 1: trans-Cinnamate => trans-3-Hydroxycinnamate. Reaction R06781. No gene is listed for this step.
(4) trans-3-Hydroxycinnamate <=> trans-2,3-Dihydroxycinnamate. trans-3-Hydroxycinnamate + Oxygen + NADH + H+ <=> trans-2,3-Dihydroxycinnamate + H2O + NAD+ (R06787, EC 1.14.13.127). Catalysed by 3-(3-hydroxy-phenyl)propionate hydroxylase: CP967_06145.
(5) trans-2,3-Dihydroxycinnamate <=> 2-Hydroxy-6-ketononatrienedioate. trans-2,3-Dihydroxycinnamate + Oxygen <=> 2-Hydroxy-6-ketononatrienedioate (R06788, EC 1.13.11.16). Catalysed by 2,3-dihydroxyphenylpropionate 1,2-dioxygenase: CP967_06150.
(6) 2-Hydroxy-6-ketononatrienedioate <=> 2-Hydroxy-2,4-pentadienoate. 2-Hydroxy-6-ketononatrienedioate + H2O <=> 2-Hydroxy-2,4-pentadienoate + Fumarate (R06789, EC 3.7.1.14). Catalysed by 2-hydroxy-6-oxonona-2,4-dienedioate hydrolase: CP967_06140.
(7) 2-Hydroxy-2,4-pentadienoate <=> 4-Hydroxy-2-oxopentanoate. 2-Hydroxy-2,4-pentadienoate + H2O <=> 4-Hydroxy-2-oxopentanoate (R02601, EC 4.2.1.80). Catalysed by 2-keto-4-pentenoate hydratase: CP967_03195, CP967_06125.
(8) 4-Hydroxy-2-oxopentanoate <=> Acetaldehyde. Acetaldehyde + Pyruvate <=> 4-Hydroxy-2-oxopentanoate (R00750, EC 4.1.3.39). Catalysed by 4-hydroxy 2-oxovalerate aldolase: dmpG (CP967_03290), dmpG (CP967_06135).
(9) Acetaldehyde <=> Acetyl-CoA. Acetaldehyde + CoA + NAD+ <=> Acetyl-CoA + NADH + H+ (R00228, EC 1.2.1.10). Catalysed by acetaldehyde dehydrogenase: CP967_03295, CP967_06130.

[Ectoine biosynthesis, aspartate => ectoine (module M00033, complete in this genome)]
(1) L-Aspartate <=> 4-Phospho-L-aspartate. ATP + L-Aspartate <=> ADP + 4-Phospho-L-aspartate (R00480, EC 2.7.2.4). Catalysed by aspartate kinase: CP967_18370.
(2) 4-Phospho-L-aspartate <=> L-Aspartate 4-semialdehyde. L-Aspartate 4-semialdehyde + Orthophosphate + NADP+ <=> 4-Phospho-L-aspartate + NADPH + H+ (R02291, EC 1.2.1.11). Catalysed by aspartate-semialdehyde dehydrogenase: CP967_18375, CP967_23010.
(3) L-Aspartate 4-semialdehyde <=> L-2,4-Diaminobutanoate. L-Glutamate + L-Aspartate 4-semialdehyde <=> 2-Oxoglutarate + L-2,4-Diaminobutanoate (R06977, EC 2.6.1.76). Catalysed by diaminobutyrate-2-oxoglutarate transaminase: CP967_07680, ectB (CP967_15065), ectB (CP967_27025).
(4) L-2,4-Diaminobutanoate <=> N(gamma)-Acetyldiaminobutyrate. L-2,4-Diaminobutanoate + Acetyl-CoA <=> N(gamma)-Acetyldiaminobutyrate + CoA (R06978, EC 2.3.1.178). Catalysed by L-2,4-diaminobutyric acid acetyltransferase: ectA (CP967_27030).
(5) N(gamma)-Acetyldiaminobutyrate <=> Ectoine. N(gamma)-Acetyldiaminobutyrate <=> H2O + Ectoine (R06979, EC 4.2.1.108). Catalysed by L-ectoine synthase: CP967_27020.

[Assimilatory sulfate reduction, sulfate => H2S (module M00176, complete in this genome)]
(1) Sulfate <=> Adenylyl sulfate. ATP + Sulfate <=> Diphosphate + Adenylyl sulfate (R00529, EC 2.7.7.4). Catalysed by sulfate adenylyltransferase subunit 1: CP967_05405, CP967_29345; sulfate adenylyltransferase subunit 2: cysD (CP967_05400), cysD (CP967_29350).
(2) Adenylyl sulfate <=> 3'-Phosphoadenylyl sulfate. ATP + Adenylyl sulfate <=> ADP + 3'-Phosphoadenylyl sulfate (R00509, EC 2.7.1.25). Catalysed by adenylylsulfate kinase: cysC (CP967_05395), cysC (CP967_29355).
(3) 3'-Phosphoadenylyl sulfate <=> Sulfite. Thioredoxin + 3'-Phosphoadenylyl sulfate <=> Thioredoxin disulfide + Sulfite + Adenosine 3',5'-bisphosphate (R02021, EC 1.8.4.8). Catalysed by phosphoadenosine phosphosulfate reductase: CP967_05390.
(4) Sulfite <=> Hydrogen sulfide. Hydrogen sulfide + 3 NADP+ + 3 H2O <=> Sulfite + 3 NADPH + 3 H+ (R00858, EC 1.8.1.2). Catalysed by sulfite reductase (NADPH) flavoprotein alpha-component: CP967_30035. Alternatively: Hydrogen sulfide + 6 Oxidized ferredoxin + 3 H2O <=> Sulfite + 6 Reduced ferredoxin + 6 H+ (R00859, EC 1.8.7.1). Catalysed by sulfite reductase (ferredoxin): CP967_05380.

[Dissimilatory nitrate reduction, nitrate => ammonia (module M00530, complete in this genome)]
(1) Nitrate <=> Nitrite. Nitrite + Acceptor + H2O <=> Nitrate + Reduced acceptor (R00798, EC 1.7.99.-). Catalysed by assimilatory nitrate reductase electron transfer subunit: CP967_23670; nitrate reductase / nitrite oxidoreductase, alpha subunit: CP967_30330; nitrate reductase / nitrite oxidoreductase, beta subunit: narH (CP967_30325); assimilatory nitrate reductase catalytic subunit: CP967_20115, CP967_23710; nitrate reductase gamma subunit: narI (CP967_30315). Alternatively: Nitrate + Hydroquinone <=> Nitrite + Quinone + H2O (R09497, EC 1.7.5.1). Catalysed by nitrate reductase / nitrite oxidoreductase, alpha subunit: CP967_30330; nitrate reductase / nitrite oxidoreductase, beta subunit: narH; nitrate reductase gamma subunit: narI.
(2) Nitrite <=> Ammonia. Ammonia + 3 NAD+ + 2 H2O <=> Nitrite + 3 NADH + 3 H+ (R00787, EC 1.7.1.15). Catalysed by nitrite reductase (NADH) large subunit: CP967_23665; nitrite reductase (NADH) small subunit: nirD (CP967_23660).

[Phosphate acetyltransferase-acetate kinase pathway, acetyl-CoA => acetate (module M00579, complete in this genome)]
(1) Acetyl-CoA <=> Acetyl phosphate. Acetyl-CoA + Orthophosphate <=> CoA + Acetyl phosphate (R00230, EC 2.3.1.8). Catalysed by phosphate acetyltransferase: CP967_09785.
(2) Acetyl phosphate <=> Acetate. ATP + Acetate <=> ADP + Acetyl phosphate (R00315, EC 2.7.2.1). Catalysed by acetate kinase: CP967_09790.

[CAM (Crassulacean acid metabolism), dark (module M00168, complete in this genome)]
(1) Phosphoenolpyruvate + CO2 <=> Oxaloacetate. Orthophosphate + Oxaloacetate <=> H2O + Phosphoenolpyruvate + CO2 (R00345, EC 4.1.1.31). Catalysed by phosphoenolpyruvate carboxylase: CP967_20420.
(2) Oxaloacetate <=> (S)-Malate. (S)-Malate + NAD+ <=> Oxaloacetate + NADH + H+ (R00342, EC 1.1.1.37). Catalysed by malate dehydrogenase: CP967_12830.

[Reductive citrate cycle (Arnon-Buchanan cycle) (module M00173, partly present)]
(1) Acetyl-CoA <=> Pyruvate. 2 Reduced ferredoxin + Acetyl-CoA + CO2 + 2 H+ <=> 2 Oxidized ferredoxin + Pyruvate + CoA (R01196, EC 1.2.7.11). Catalysed by 2-oxoglutarate/2-oxoacid ferredoxin oxidoreductase subunit alpha: CP967_13815; 2-oxoglutarate/2-oxoacid ferredoxin oxidoreductase subunit beta: CP967_13820.
(2) Pyruvate <=> Phosphoenolpyruvate. ATP + Pyruvate + Orthophosphate <=> AMP + Phosphoenolpyruvate + Diphosphate (R00206, EC 2.7.9.1). Catalysed by pyruvate, orthophosphate dikinase: CP967_23640.
(3) Phosphoenolpyruvate <=> Oxaloacetate. Reaction R00345 (CP967_20420), as in step 1 of module M00168.
  Alternative to steps 2-3: Pyruvate <=> Oxaloacetate. ATP + Pyruvate + HCO3- <=> ADP + Orthophosphate + Oxaloacetate (R00344, EC 6.4.1.1). Catalysed by pyruvate carboxylase: CP967_06930.
(4) Oxaloacetate <=> (S)-Malate. Reaction R00342 (CP967_12830), as in step 2 of module M00168.
(5) (S)-Malate <=> Fumarate. (S)-Malate <=> Fumarate + H2O (R01082, EC 4.2.1.2). Catalysed by fumarate hydratase, class I: CP967_11640; fumarate hydratase, class II: CP967_11645.
(6) Fumarate <=> Succinate. Quinone + Succinate <=> Hydroquinone + Fumarate (R02164, EC 1.3.5.1). Catalysed by succinate dehydrogenase flavoprotein subunit: CP967_00680, CP967_12705; succinate dehydrogenase iron-sulfur subunit: CP967_00675, CP967_12710; succinate dehydrogenase cytochrome b subunit: CP967_00685, sdhC (CP967_12695); succinate dehydrogenase membrane anchor subunit: CP967_12700.
(7) Succinate <=> Succinyl-CoA. ATP + Succinate + CoA <=> ADP + Orthophosphate + Succinyl-CoA (R00405, EC 6.2.1.5). Catalysed by succinyl-CoA synthetase alpha subunit: sucD (CP967_12880); succinyl-CoA synthetase beta subunit: CP967_12885.
(8) Succinyl-CoA <=> 2-Oxoglutarate. 2 Reduced ferredoxin + Succinyl-CoA + CO2 + 2 H+ <=> 2 Oxidized ferredoxin + 2-Oxoglutarate + CoA (R01197, EC 1.2.7.11, 1.2.7.3). Catalysed by 2-oxoglutarate/2-oxoacid ferredoxin oxidoreductase subunit alpha: CP967_13815; 2-oxoglutarate/2-oxoacid ferredoxin oxidoreductase subunit beta: CP967_13820.
(9) 2-Oxoglutarate <=> Isocitrate. Isocitrate + NADP+ <=> 2-Oxoglutarate + CO2 + NADPH + H+ (R00267, EC 1.1.1.42). Catalysed by isocitrate dehydrogenase: CP967_04320.
(10) Isocitrate <=> cis-Aconitate. Isocitrate <=> cis-Aconitate + H2O (R01900, EC 4.2.1.3). Catalysed by aconitate hydratase: acnA (CP967_06000).
(11) cis-Aconitate <=> Citrate. Citrate <=> cis-Aconitate + H2O (R01325, EC 4.2.1.3). Catalysed by aconitate hydratase: acnA.
(12) Citrate <=> (3S)-Citryl-CoA. Reaction R01322. No gene is listed for this step.
(13) (3S)-Citryl-CoA <=> Oxaloacetate + Acetyl-CoA. Reaction R00354. No gene is listed for this step.

[Reductive pentose phosphate cycle (Calvin cycle) (module M00165, partly present)]
(1) CO2 + D-Ribulose 1,5-bisphosphate <=> 3-Phospho-D-glycerate. Reaction R00024. No gene is listed for this step.
(2) 3-Phospho-D-glycerate <=> 3-Phospho-D-glyceroyl phosphate. ATP + 3-Phospho-D-glycerate <=> ADP + 3-Phospho-D-glyceroyl phosphate (R01512, EC 2.7.2.3). Catalysed by phosphoglycerate kinase: CP967_26380.
(3) 3-Phospho-D-glyceroyl phosphate <=> D-Glyceraldehyde 3-phosphate. D-Glyceraldehyde 3-phosphate + Orthophosphate + NAD+ <=> 3-Phospho-D-glyceroyl phosphate + NADH + H+ (R01061, EC 1.2.1.12). Catalysed by glyceraldehyde 3-phosphate dehydrogenase (phosphorylating): CP967_02035, gap (CP967_02385), gap (CP967_26375).
(4) D-Glyceraldehyde 3-phosphate <=> Glycerone phosphate (R01015, EC 5.3.1.1). Catalysed by triosephosphate isomerase (TIM): CP967_26385.
(5) D-Glyceraldehyde 3-phosphate + Glycerone phosphate <=> D-Fructose 1,6-bisphosphate. D-Fructose 1,6-bisphosphate <=> Glycerone phosphate + D-Glyceraldehyde 3-phosphate (R01068, EC 4.1.2.13). Catalysed by fructose-bisphosphate aldolase, class II: CP967_18200, CP967_21875.
(6) D-Fructose 1,6-bisphosphate <=> D-Fructose 6-phosphate. D-Fructose 1,6-bisphosphate + H2O <=> D-Fructose 6-phosphate + Orthophosphate (R00762, EC 3.1.3.11). Catalysed by fructose-1,6-bisphosphatase II: glpX (CP967_11620).
(7) D-Fructose 6-phosphate + D-Glyceraldehyde 3-phosphate <=> D-Erythrose 4-phosphate + D-Xylulose 5-phosphate. Reaction R01067 (CP967_02090, CP967_02095, CP967_26495, CP967_30885), as in step 8 of module M00004.
(8) D-Erythrose 4-phosphate + Glycerone phosphate <=> Sedoheptulose 1,7-bisphosphate. Sedoheptulose 1,7-bisphosphate <=> Glycerone phosphate + D-Erythrose 4-phosphate (R01829, EC 4.1.2.13). Catalysed by fructose-bisphosphate aldolase, class II: CP967_18200, CP967_21875.
(9) From the product of step 7: D-Erythrose 4-phosphate + D-Fructose 6-phosphate <=> Sedoheptulose 7-phosphate + D-Glyceraldehyde 3-phosphate. Reaction R08575 (tal, CP967_29385, CP967_29420), as in step 7 of module M00004.
(10) From the product of step 8: Sedoheptulose 1,7-bisphosphate <=> Sedoheptulose 7-phosphate. Reaction R01845. No gene is listed for this step.
(11) Sedoheptulose 7-phosphate + D-Glyceraldehyde 3-phosphate <=> D-Ribose 5-phosphate + D-Xylulose 5-phosphate. Reaction R01641 (CP967_02090, CP967_02095, CP967_26495, CP967_30885), as in step 6 of module M00004.
(12) D-Ribose 5-phosphate <=> D-Ribulose 5-phosphate. Reaction R01056 (CP967_23110), as in step 5 of module M00004.
(13) From the product of step 11: D-Xylulose 5-phosphate <=> D-Ribulose 5-phosphate. Reaction R01529 (rpe), as in step 4 of module M00004.
(14) D-Ribulose 5-phosphate <=> D-Ribulose 1,5-bisphosphate. Reaction R01523. No gene is listed for this step.

[Catechol meta-cleavage, catechol => acetyl-CoA / 4-methylcatechol => propanoyl-CoA (module M00569, partly present)]
(1) Catechol <=> 2-Hydroxymuconate semialdehyde. Reaction R00816. No gene is listed for this step.
(2) 2-Hydroxymuconate semialdehyde <=> 2-Hydroxymuconate. 2-Hydroxymuconate semialdehyde + NAD+ + H2O <=> 2-Hydroxymuconate + NADH + H+ (R02762, EC 1.2.1.85). Catalysed by aminomuconate-semialdehyde/2-hydroxymuconate-6-semialdehyde dehydrogenase: CP967_06825.
(3) 2-Hydroxymuconate <=> gamma-Oxalocrotonate. Reaction R03966. No gene is listed for this step.
(4) gamma-Oxalocrotonate <=> 2-Hydroxy-2,4-pentadienoate. gamma-Oxalocrotonate <=> 2-Hydroxy-2,4-pentadienoate + CO2 (R02602, EC 4.1.1.77). Catalysed by 2-oxo-3-hexenedioate decarboxylase: CP967_06830.
  Alternative to steps 2-4: 2-Hydroxymuconate semialdehyde <=> 2-Hydroxy-2,4-pentadienoate. 2-Hydroxy-2,4-pentadienoate + Formate <=> 2-Hydroxymuconate semialdehyde + H2O (R02604, EC 3.7.1.9). Catalysed by 2-hydroxymuconate-semialdehyde hydrolase: CP967_06185.
(5) 2-Hydroxy-2,4-pentadienoate <=> 4-Hydroxy-2-oxopentanoate. Reaction R02601 (CP967_03195, CP967_06125), as in step 7 of module M00545.
(6) 4-Hydroxy-2-oxopentanoate <=> Pyruvate + Acetaldehyde. Reaction R00750 (dmpG), as in step 8 of module M00545.
(7) Acetaldehyde <=> Acetyl-CoA. Reaction R00228 (CP967_03295, CP967_06130), as in step 9 of module M00545.
(8) New starting compound: 4-Methylcatechol <=> 2-Hydroxy-5-methyl-cis,cis-muconic semialdehyde. Reaction R05295. No gene is listed for this step.
(9) 2-Hydroxy-5-methyl-cis,cis-muconic semialdehyde <=> 2-Hydroxy-5-methyl-cis,cis-muconate. 2-Hydroxy-5-methyl-cis,cis-muconic semialdehyde + NAD+ + H2O <=> 2-Hydroxy-5-methyl-cis,cis-muconate + NADH + H+ (R05353, EC 1.2.1.85). Catalysed by aminomuconate-semialdehyde/2-hydroxymuconate-6-semialdehyde dehydrogenase: CP967_06825.
(10) 2-Hydroxy-5-methyl-cis,cis-muconate <=> 2-Oxo-5-methyl-cis-muconate. Reaction R05389. No gene is listed for this step.
(11) 2-Oxo-5-methyl-cis-muconate <=> 2-Hydroxy-cis-hex-2,4-dienoate. 2-Oxo-5-methyl-cis-muconate <=> 2-Hydroxy-cis-hex-2,4-dienoate + CO2 (R05374, EC 4.1.1.77). Catalysed by 2-oxo-3-hexenedioate decarboxylase: CP967_06830.
  Alternative to steps 9-11: 2-Hydroxy-5-methyl-cis,cis-muconic semialdehyde <=> 2-Hydroxy-cis-hex-2,4-dienoate. 2-Hydroxy-5-methyl-cis,cis-muconic semialdehyde + H2O <=> Formate + 2-Hydroxy-cis-hex-2,4-dienoate (R05865, EC 3.7.1.9). Catalysed by 2-hydroxymuconate-semialdehyde hydrolase: CP967_06185.
(12) 2-Hydroxy-cis-hex-2,4-dienoate <=> 4-Hydroxy-2-oxohexanoic acid. Reaction R05864. No gene is listed for this step.
(13) 4-Hydroxy-2-oxohexanoic acid <=> Pyruvate + Propanal. Reaction R05298. No gene is listed for this step.
(14) Propanal <=> Propanoyl-CoA. Reaction R09097. No gene is listed for this step.

[Lysine degradation, bacteria, L-lysine => glutarate => succinate/acetyl-CoA (module M00957, partly present)]
(1) L-Lysine <=> 5-Aminopentanamide. L-Lysine + Oxygen <=> 5-Aminopentanamide + CO2 + H2O (R00449, EC 1.13.12.2). Catalysed by lysine 2-monooxygenase: CP967_29140.
(2) 5-Aminopentanamide <=> 5-Aminopentanoate. 5-Aminopentanamide + H2O <=> 5-Aminopentanoate + Ammonia (R02273, EC 3.5.1.30). Catalysed by 5-aminopentanamidase: CP967_29135.
(3) 5-Aminopentanoate <=> 5-Oxopentanoate. 5-Aminopentanoate + 2-Oxoglutarate <=> 5-Oxopentanoate + L-Glutamate (R02274, EC 2.6.1.48). Catalysed by 4-aminobutyrate aminotransferase / (S)-3-amino-2-methylpropionate transaminase / 5-aminovalerate transaminase: gabT (CP967_08195).
(4) 5-Oxopentanoate <=> Glutarate. 5-Oxopentanoate + NAD+ + H2O <=> Glutarate + NADH + H+ (R02401, EC 1.2.1.20). Catalysed by succinate-semialdehyde dehydrogenase / glutarate-semialdehyde dehydrogenase: CP967_13010, CP967_32550.
(5) Glutarate + 2-Oxoglutarate <=> (S)-2-Hydroxyglutarate + Succinate. Reaction R12216. No gene is listed for this step.
(6) (S)-2-Hydroxyglutarate <=> 2-Oxoglutarate. (S)-2-Hydroxyglutarate + Quinone <=> 2-Oxoglutarate + Hydroquinone (R12217, EC 1.1.5.13). Catalysed by (S)-2-hydroxyglutarate dehydrogenase: CP967_01545, CP967_16000.
(7) From the product of step 4: Glutarate <=> Glutaryl-CoA. Reaction R13035. No gene is listed for this step.
(8) Glutaryl-CoA <=> Crotonoyl-CoA. Glutaryl-CoA + Electron-transferring flavoprotein <=> Crotonoyl-CoA + Reduced electron-transferring flavoprotein + CO2 (R02488, EC 1.3.8.6). Catalysed by glutaryl-CoA dehydrogenase: CP967_27580.
(9) Crotonoyl-CoA <=> (S)-3-Hydroxybutanoyl-CoA. (S)-3-Hydroxybutanoyl-CoA <=> Crotonoyl-CoA + H2O (R03026, EC 4.2.1.17). Catalysed by enoyl-CoA hydratase: CP967_09655; 3-hydroxyacyl-CoA dehydrogenase / enoyl-CoA hydratase / 3-hydroxybutyryl-CoA epimerase: CP967_01605, CP967_02400.
(10) (S)-3-Hydroxybutanoyl-CoA <=> Acetoacetyl-CoA. (S)-3-Hydroxybutanoyl-CoA + NAD+ <=> Acetoacetyl-CoA + NADH + H+ (R01975, EC 1.1.1.35). Catalysed by 3-hydroxyacyl-CoA dehydrogenase / enoyl-CoA hydratase / 3-hydroxybutyryl-CoA epimerase: CP967_01605, CP967_02400.
(11) Acetoacetyl-CoA <=> Acetyl-CoA. 2 Acetyl-CoA <=> CoA + Acetoacetyl-CoA (R00238, EC 2.3.1.16, 2.3.1.9). Catalysed by acetyl-CoA C-acetyltransferase: CP967_01610, CP967_02405, CP967_03120, CP967_03255, CP967_05320, CP967_09915, CP967_19850, CP967_20715; acetyl-CoA acyltransferase: CP967_03120, CP967_03255, CP967_05840.

[Methylaspartate cycle (module M00740, partly present)]
(1) Oxaloacetate + Acetyl-CoA <=> Citrate. Citrate + CoA <=> Acetyl-CoA + H2O + Oxaloacetate (R00351, EC 2.3.3.1). Catalysed by citrate synthase: CP967_07550, CP967_07555, CP967_14245, CP967_22680.
(2) Citrate <=> cis-Aconitate. Reaction R01325 (acnA), as in step 11 of module M00173.
(3) cis-Aconitate <=> Isocitrate. Reaction R01900 (acnA), as in step 10 of module M00173.
(4) Isocitrate <=> Oxalosuccinate. Isocitrate + NADP+ <=> Oxalosuccinate + NADPH + H+ (R01899, EC 1.1.1.42). Catalysed by isocitrate dehydrogenase: CP967_04320.
(5) Oxalosuccinate <=> 2-Oxoglutarate. Oxalosuccinate <=> 2-Oxoglutarate + CO2 (R00268, EC 1.1.1.42). Catalysed by isocitrate dehydrogenase: CP967_04320.
(6) 2-Oxoglutarate <=> L-Glutamate. L-Glutamate + NADP+ + H2O <=> 2-Oxoglutarate + Ammonia + NADPH + H+ (R00248, EC 1.4.1.13, 1.4.1.3, 1.4.1.4). Catalysed by glutamate dehydrogenase (NAD(P)+): CP967_01850, CP967_15185; glutamate dehydrogenase (NADP+): CP967_12150; glutamate synthase (NADPH) large chain: CP967_25985; glutamate synthase (NADPH) small chain: CP967_25990.
(7) L-Glutamate <=> L-threo-3-Methylaspartate. L-threo-3-Methylaspartate <=> L-Glutamate (R00262, EC 5.4.99.1). Catalysed by methylaspartate mutase sigma subunit: CP967_24780; methylaspartate mutase epsilon subunit: CP967_24785.
(8) L-threo-3-Methylaspartate <=> Mesaconate. Reaction R03696. No gene is listed for this step.
(9) Mesaconate <=> 2-Methylfumaryl-CoA. Reaction R10904. No gene is listed for this step.
(10) 2-Methylfumaryl-CoA <=> L-erythro-3-Methylmalyl-CoA. Reaction R05076. No gene is listed for this step.
(11) L-erythro-3-Methylmalyl-CoA <=> Glyoxylate. Reaction R00934. No gene is listed for this step.
(12) Glyoxylate + Acetyl-CoA <=> L-Malyl-CoA. Reaction R00473. No gene is listed for this step.
(13) L-Malyl-CoA <=> (S)-Malate. Reaction R10612. No gene is listed for this step.
(14) (S)-Malate <=> Oxaloacetate. Reaction R00342 (CP967_12830), as in step 2 of module M00168.

[Phenylacetate degradation, phenylaxetate => acetyl-CoA/succinyl-CoA (module M00878, partly present)]
(1) Phenylacetic acid <=> Phenylacetyl-CoA. ATP + Phenylacetic acid + CoA <=> AMP + Diphosphate + Phenylacetyl-CoA (R02539, EC 6.2.1.30). Catalysed by phenylacetate-CoA ligase: paaF (CP967_25910).
(2) Phenylacetyl-CoA <=> 2-(1,2-Epoxy-1,2-dihydrophenyl)acetyl-CoA. Phenylacetyl-CoA + Oxygen + NADPH + H+ <=> 2-(1,2-Epoxy-1,2-dihydrophenyl)acetyl-CoA + H2O + NADP+ (R09838, EC 1.14.13.149). Catalysed by ring-1,2-phenylacetyl-CoA epoxidase subunit PaaA: CP967_25915; ring-1,2-phenylacetyl-CoA epoxidase subunit PaaB: CP967_25920; ring-1,2-phenylacetyl-CoA epoxidase subunit PaaC: paaI (CP967_25925); ring-1,2-phenylacetyl-CoA epoxidase subunit PaaD: paaJ (CP967_25930); ring-1,2-phenylacetyl-CoA epoxidase subunit PaaE: paaK (CP967_25935).
(3) 2-(1,2-Epoxy-1,2-dihydrophenyl)acetyl-CoA <=> 2-Oxepin-2(3H)-ylideneacetyl-CoA (R09837, EC 5.3.3.18). Catalysed by 2-(1,2-epoxy-1,2-dihydrophenyl)acetyl-CoA isomerase: CP967_04195, CP967_11305.
(4) 2-Oxepin-2(3H)-ylideneacetyl-CoA <=> 3-Oxo-5,6-dehydrosuberyl-CoA semialdehyde. Reaction R09836. No gene is listed for this step.
(5) 3-Oxo-5,6-dehydrosuberyl-CoA semialdehyde <=> 3-Oxo-5,6-dehydrosuberyl-CoA. Reaction R09820. No gene is listed for this step.
(6) 3-Oxo-5,6-dehydrosuberyl-CoA <=> 5-Carboxy-2-pentenoyl-CoA. 3-Oxo-5,6-dehydrosuberyl-CoA + CoA <=> 5-Carboxy-2-pentenoyl-CoA + Acetyl-CoA (R09839, EC 2.3.1.223). Catalysed by 2-(1,2-epoxy-1,2-dihydrophenyl)acetyl-CoA isomerase: CP967_04195, CP967_11305.
(7) 5-Carboxy-2-pentenoyl-CoA <=> (3S)-3-Hydroxyadipyl-CoA. 5-Carboxy-2-pentenoyl-CoA + H2O <=> (3S)-3-Hydroxyadipyl-CoA (R06942, EC 4.2.1.17). Catalysed by enoyl-CoA hydratase: CP967_09655; 3-hydroxyacyl-CoA dehydrogenase / enoyl-CoA hydratase / 3-hydroxybutyryl-CoA epimerase: CP967_01605, CP967_02400.
(8) (3S)-3-Hydroxyadipyl-CoA <=> 3-Oxoadipyl-CoA. (3S)-3-Hydroxyadipyl-CoA + NAD+ <=> 3-Oxoadipyl-CoA + NADH + H+ (R06941, EC 1.1.1.157, 1.1.1.35). Catalysed by 3-hydroxybutyryl-CoA dehydrogenase: CP967_03915, CP967_05340, CP967_09985, CP967_28440; 3-hydroxyacyl-CoA dehydrogenase / enoyl-CoA hydratase / 3-hydroxybutyryl-CoA epimerase: CP967_01605, CP967_02400.
(9) 3-Oxoadipyl-CoA <=> Succinyl-CoA. Succinyl-CoA + Acetyl-CoA <=> CoA + 3-Oxoadipyl-CoA (R00829, EC 2.3.1.16). Catalysed by acetyl-CoA acyltransferase: CP967_03120, CP967_03255, CP967_05840.

[Semi-phosphorylative Entner-Doudoroff pathway, gluconate => glycerate-3P (module M00308, partly present)]
(1) D-Gluconic acid <=> 2-Dehydro-3-deoxy-D-gluconate. Reaction R01538. No gene is listed for this step.
(2) 2-Dehydro-3-deoxy-D-gluconate <=> 2-Dehydro-3-deoxy-6-phospho-D-gluconate. ATP + 2-Dehydro-3-deoxy-D-gluconate <=> ADP + 2-Dehydro-3-deoxy-6-phospho-D-gluconate (R01541, EC 2.7.1.45). Catalysed by 2-dehydro-3-deoxygluconokinase: CP967_11935.
(3) 2-Dehydro-3-deoxy-6-phospho-D-gluconate <=> D-Glyceraldehyde 3-phosphate + Pyruvate (R05605, EC 4.1.2.14). Catalysed by 2-dehydro-3-deoxyphosphogluconate aldolase / (4S)-4-hydroxy-2-oxoglutarate aldolase: eda (CP967_24405).
(4) D-Glyceraldehyde 3-phosphate <=> 3-Phospho-D-glyceroyl phosphate. Reaction R01061 (CP967_02035, gap), as in step 3 of module M00165.
(5) 3-Phospho-D-glyceroyl phosphate <=> 3-Phospho-D-glycerate. Reaction R01512 (CP967_26380), as in step 2 of module M00165.

[Further reactions]
  Acetyl-CoA <=> Malonyl-CoA. ATP + Acetyl-CoA + HCO3- <=> ADP + Orthophosphate + Malonyl-CoA (R00742, EC 6.4.1.2). Catalysed by acetyl-CoA/propionyl-CoA/long-chain acyl-CoA carboxylase, biotin carboxylase, biotin carboxyl carrier protein: CP967_12225.
  3-Hydroxypropionyl-CoA <=> Propenoyl-CoA. 3-Hydroxypropionyl-CoA <=> Propenoyl-CoA + H2O (R03045, EC 4.2.1.17). Catalysed by enoyl-CoA hydratase: CP967_09655; 3-hydroxyacyl-CoA dehydrogenase / enoyl-CoA hydratase / 3-hydroxybutyryl-CoA epimerase: CP967_01605, CP967_02400.
  Propanoyl-CoA <=> (S)-Methylmalonyl-CoA. ATP + Propanoyl-CoA + HCO3- <=> ADP + Orthophosphate + (S)-Methylmalonyl-CoA (R01859, EC 6.4.1.3). Catalysed by acetyl-CoA/propionyl-CoA/long-chain acyl-CoA carboxylase, biotin carboxylase, biotin carboxyl carrier protein: CP967_12225; propionyl-CoA/long-chain acyl-CoA carboxylase carboxyl transferase subunit: CP967_12205; acyl-CoA carboxylase epsilon subunit: CP967_12210.
  (S)-Methylmalonyl-CoA <=> (R)-Methylmalonyl-CoA. (R)-Methylmalonyl-CoA <=> (S)-Methylmalonyl-CoA (R02765, EC 5.1.99.1). Catalysed by methylmalonyl-CoA/ethylmalonyl-CoA epimerase: mce (CP967_09920).
  (R)-Methylmalonyl-CoA <=> Succinyl-CoA (R00833, EC 5.4.99.2). Catalysed by methylmalonyl-CoA mutase, N-terminal domain: CP967_12510.
  (2S)-Ethylmalonyl-CoA <=> (2R)-Ethylmalonyl-CoA (R09979, EC 5.1.99.1). Catalysed by methylmalonyl-CoA/ethylmalonyl-CoA epimerase: mce.
  (2R)-Ethylmalonyl-CoA <=> (2S)-Methylsuccinyl-CoA (R09292, EC 5.4.99.63). Catalysed by ethylmalonyl-CoA mutase: CP967_03940.
  Glycine <=> L-Serine. 5,10-Methylenetetrahydrofolate + Glycine + H2O <=> Tetrahydrofolate + L-Serine (R00945, EC 2.1.2.1). Catalysed by glycine hydroxymethyltransferase: CP967_09545, CP967_10075, CP967_10425.
  D-Glycerate <=> 2-Phospho-D-glycerate. D-Glycerate + ATP <=> 2-Phospho-D-glycerate + ADP (R08572, EC 2.7.1.165). Catalysed by glycerate 2-kinase: CP967_04010.
  2-Phospho-D-glycerate <=> Phosphoenolpyruvate. 2-Phospho-D-glycerate <=> Phosphoenolpyruvate + H2O (R00658, EC 4.2.1.11). Catalysed by enolase 1/2/3: CP967_20595, CP967_26205.
  4-Methylbenzyl alcohol <=> p-Tolualdehyde. 4-Methylbenzyl alcohol + NAD+ <=> p-Tolualdehyde + NADH + H+ (R05282, EC 1.1.1.90). Catalysed by aryl-alcohol dehydrogenase: CP967_01640, CP967_30685.
  2-Methylbenzyl alcohol <=> 2-Methylbenzaldehyde. 2-Methylbenzyl alcohol + NAD+ <=> 2-Methylbenzaldehyde + NADH + H+ (R05348, EC 1.1.1.90). Catalysed by aryl-alcohol dehydrogenase: CP967_01640, CP967_30685.
  3-Methylbenzyl alcohol <=> 3-Methylbenzaldehyde. 3-Methylbenzyl alcohol + NAD+ <=> 3-Methylbenzaldehyde + NADH + H+ (R05347, EC 1.1.1.90). Catalysed by aryl-alcohol dehydrogenase: CP967_01640, CP967_30685.
  Acetate <=> Acetyl-CoA. ATP + Acetate + CoA <=> AMP + Diphosphate + Acetyl-CoA (R00235, EC 6.2.1.1). Catalysed by acetyl-CoA synthetase: CP967_05000, acs (CP967_18630), CP967_24795.
  10-Formyltetrahydrofolate <=> 5,10-Methenyltetrahydrofolate. 5,10-Methenyltetrahydrofolate + H2O <=> 10-Formyltetrahydrofolate + H+ (R01655, EC 3.5.4.9). Catalysed by methylenetetrahydrofolate dehydrogenase (NADP+) / methenyltetrahydrofolate cyclohydrolase: CP967_12840.
  5,10-Methenyltetrahydrofolate <=> 5,10-Methylenetetrahydrofolate. 5,10-Methylenetetrahydrofolate + NADP+ <=> 5,10-Methenyltetrahydrofolate + NADPH (R01220, EC 1.5.1.5). Catalysed by methylenetetrahydrofolate dehydrogenase (NADP+) / methenyltetrahydrofolate cyclohydrolase: CP967_12840.
  5,10-Methylenetetrahydrofolate <=> 5-Methyltetrahydrofolate. 5-Methyltetrahydrofolate + NAD+ <=> 5,10-Methylenetetrahydrofolate + NADH + H+ (R07168, EC 1.5.1.54). Catalysed by methylenetetrahydrofolate reductase (NADH): metF (CP967_25530), metF (CP967_29410).
  5-Amino-6-(1-D-ribitylamino)uracil <=> 5-Amino-5-(4-hydroxybenzyl)-6-(D-ribitylimino)-5,6-dihydrouracil. 5-Amino-6-(1-D-ribitylamino)uracil + L-Tyrosine + S-Adenosyl-L-methionine <=> 5-Amino-5-(4-hydroxybenzyl)-6-(D-ribitylimino)-5,6-dihydrouracil + Iminoglycine + L-Methionine + 5'-Deoxyadenosine (R12161, EC 2.5.1.147). Catalysed by FO synthase: CP967_19890.
  5-Amino-5-(4-hydroxybenzyl)-6-(D-ribitylimino)-5,6-dihydrouracil <=> 7,8-Didemethyl-8-hydroxy-5-deazariboflavin. 5-Amino-5-(4-hydroxybenzyl)-6-(D-ribitylimino)-5,6-dihydrouracil + S-Adenosyl-L-methionine <=> 7,8-Didemethyl-8-hydroxy-5-deazariboflavin + Ammonia + L-Methionine + 5'-Deoxyadenosine (R12162, EC 4.3.1.32). Catalysed by FO synthase: CP967_19890.
  (2S)-Lactyl-2-diphospho-5'-guanosine + 7,8-Didemethyl-8-hydroxy-5-deazariboflavin <=> Coenzyme F420-0. 7,8-Didemethyl-8-hydroxy-5-deazariboflavin + (2S)-Lactyl-2-diphospho-5'-guanosine <=> Coenzyme F420-0 + GMP (R09398, EC 2.7.8.28). Catalysed by LPPG:FO 2-phospho-L-lactate transferase: CP967_21065.
  Coenzyme F420-0 <=> Coenzyme F420-1. Coenzyme F420-0 + GTP + L-Glutamate <=> Coenzyme F420-1 + GDP + Orthophosphate (R09399, EC 6.3.2.31). Catalysed by dehydro coenzyme F420 reductase / coenzyme F420-0:L-glutamate ligase / coenzyme F420-1:gamma-L-glutamate ligase: CP967_21060.
  Coenzyme F420-1 <=> Coenzyme F420. Coenzyme F420-1 + GTP + L-Glutamate <=> Coenzyme F420 + GDP + Orthophosphate (R09400, EC 6.3.2.34). Catalysed by dehydro coenzyme F420 reductase / coenzyme F420-0:L-glutamate ligase / coenzyme F420-1:gamma-L-glutamate ligase: CP967_21060.
  (2R)-3-Sulfolactate <=> 3-Sulfopyruvate. (2R)-3-Sulfolactate + NAD+ <=> 3-Sulfopyruvate + NADH + H+ (R07136, EC 1.1.1.37). Catalysed by malate dehydrogenase: CP967_12830.
  D-Galactonate <=> 2-Dehydro-3-deoxy-D-galactonate. D-Galactonate <=> 2-Dehydro-3-deoxy-D-galactonate + H2O (R03033, EC 4.2.1.6). Catalysed by galactonate dehydratase: CP967_23885.
  5-Carboxymethyl-2-hydroxymuconate <=> 5-Carboxy-2-oxohept-3-enedioate (R04379, EC 5.3.3.10). Catalysed by 5-carboxymethyl-2-hydroxymuconate isomerase: CP967_25020.
  Cyclohexane-1-carboxylate <=> Cyclohexane-1-carbonyl-CoA. Cyclohexane-1-carboxylate + CoA + ATP <=> Cyclohexane-1-carbonyl-CoA + AMP + Diphosphate (R05620, EC 6.2.1.-). Catalysed by cyclohexanecarboxylate-CoA ligase: CP967_01855, CP967_15180.
  L-Ribulose 5-phosphate <=> D-Xylulose 5-phosphate (R05850, EC 5.1.3.4). Catalysed by L-ribulose-5-phosphate 4-epimerase: araD (CP967_00155).
  3-Oxopropanoate <=> Acetyl-CoA. 3-Oxopropanoate + CoA + NAD+ <=> Acetyl-CoA + CO2 + NADH + H+ (R00705, EC 1.2.1.18, 1.2.1.27). Catalysed by malonate-semialdehyde dehydrogenase (acetylating) / methylmalonate-semialdehyde dehydrogenase: CP967_22725.
  3-Oxopropanoate <=> Acetyl-CoA. 3-Oxopropanoate + CoA + NADP+ <=> Acetyl-CoA + CO2 + NADPH + H+ (R00706, EC 1.2.1.18). Catalysed by malonate-semialdehyde dehydrogenase (acetylating) / methylmalonate-semialdehyde dehydrogenase: CP967_22725.
  D-Fructose 6-phosphate <=> D-Fructose 1,6-bisphosphate. ATP + D-Fructose 6-phosphate <=> ADP + D-Fructose 1,6-bisphosphate (R00756, EC 2.7.1.11). Catalysed by ATP-dependent phosphofructokinase / diphosphate-dependent phosphofructokinase: CP967_09780, CP967_30410.
  2-Oxo-2,3-dihydrofuran-5-acetate <=> 3-Oxoadipate. 2-Oxo-2,3-dihydrofuran-5-acetate + H2O <=> 3-Oxoadipate (R02991, EC 3.1.1.24). Catalysed by 3-oxoadipate enol-lactonase / 4-carboxymuconolactone decarboxylase: pcaD (CP967_02795), pcaC (CP967_04505).
  Benzyl alcohol <=> Benzaldehyde. Benzyl alcohol + NAD+ <=> Benzaldehyde + NADH + H+ (R01763, EC 1.1.1.90). Catalysed by aryl-alcohol dehydrogenase: CP967_01640, CP967_30685.
  Thiosulfate <=> Tetrathionate. 2 Thiosulfate + Decylubiquinone <=> Tetrathionate + Decylubiquinol (R07177, EC 1.8.5.2). Catalysed by thiosulfate dehydrogenase (quinone) large subunit: CP967_12980.
  (Z)-But-2-ene-1,2,3-tricarboxylate <=> (2S,3R)-3-Hydroxybutane-1,2,3-tricarboxylate. (2S,3R)-3-Hydroxybutane-1,2,3-tricarboxylate <=> (Z)-But-2-ene-1,2,3-tricarboxylate + H2O (R04425, EC 4.2.1.99). Catalysed by aconitate hydratase A / 2-methylisocitrate dehydratase: acnA.
  Acetaldehyde <=> Acetate. Acetaldehyde + NAD+ + H2O <=> Acetate + NADH + H+ (R00710, EC 1.2.1.3). Catalysed by aldehyde dehydrogenase (NAD+): CP967_12270, CP967_18910, CP967_19770, CP967_27780, CP967_29125.
  Acetaldehyde <=> Acetate. Acetaldehyde + NADP+ + H2O <=> Acetate + NADPH + H+ (R00711, EC 1.2.1.-). Catalysed by aldehyde dehydrogenase: CP967_03530.
  Glycolate <=> Glyoxylate. Glycolate + Oxygen <=> Glyoxylate + Hydrogen peroxide (R00475, EC 1.1.3.15). Catalysed by glycolate dehydrogenase FAD-linked subunit: CP967_21670.
  Glycolate <=> Glyoxylate. Glycolate + Acceptor <=> Glyoxylate + Reduced acceptor (R00476, EC 1.1.99.14). Catalysed by glycolate dehydrogenase FAD-linked subunit: CP967_21670.
  Succinate + 2-Hydroxy-2,4-pentadienoate <=> 2-Hydroxy-6-oxonona-2,4-diene-1,9-dioate. 2-Hydroxy-2,4-pentadienoate + Succinate <=> 2-Hydroxy-6-oxonona-2,4-diene-1,9-dioate + H2O (R02603, EC 3.7.1.14). Catalysed by 2-hydroxy-6-oxonona-2,4-dienedioate hydrolase: CP967_06140.
  Fumarate + Acetoacetate <=> 4-Fumarylacetoacetate. Acetoacetate + Fumarate <=> 4-Fumarylacetoacetate + H2O (R01364, EC 3.7.1.2). Catalysed by fumarylacetoacetase: fahA (CP967_13925).
  (S)-Malate <=> Glyoxylate. (S)-Malate + CoA <=> Acetyl-CoA + H2O + Glyoxylate (R00472, EC 2.3.3.9). Catalysed by malate synthase: CP967_04825.
  Pyruvate <=> Phosphoenolpyruvate. ATP + Pyruvate <=> ADP + Phosphoenolpyruvate (R00200, EC 2.7.1.40). Catalysed by pyruvate kinase: pyk (CP967_09795), pyk (CP967_26055).
  Enolpyruvoyl-2-diphospho-5'-guanosine + 7,8-Didemethyl-8-hydroxy-5-deazariboflavin <=> Dehydro coenzyme F420-0. Enolpyruvoyl-2-diphospho-5'-guanosine + 7,8-Didemethyl-8-hydroxy-5-deazariboflavin <=> GMP + Dehydro coenzyme F420-0 (R12648, EC 2.7.8.28). Catalysed by LPPG:FO 2-phospho-L-lactate transferase: CP967_21065.
